Pathway: Metabolic pathways - Bradyrhizobium brasilense CB627 (part 4 of 10)
KEGG pathway bbra01100
Organism: Bradyrhizobium brasilense CB627 (Prokaryotes > Bacteria > Alphaproteobacteria > Bradyrhizobium)
Derived from the reference map by orthology, which does not show that the pathway is active here.

## Propanoyl-CoA metabolism, propanoyl-CoA => succinyl-CoA (module M00741, complete in this genome)
1) Propanoyl-CoA <=> (S)-Methylmalonyl-CoA. ATP + Propanoyl-CoA + HCO3- <=> ADP + Orthophosphate + (S)-Methylmalonyl-CoA (R01859, EC 6.4.1.3). Catalysed by propionyl-CoA carboxylase alpha subunit: QA636_11765, QA636_19875; propionyl-CoA carboxylase beta subunit: QA636_11760, QA636_19540; acetyl-CoA/propionyl-CoA/long-chain acyl-CoA carboxylase, biotin carboxylase, biotin carboxyl carrier protein: QA636_33780.
2) (S)-Methylmalonyl-CoA <=> (R)-Methylmalonyl-CoA. (R)-Methylmalonyl-CoA <=> (S)-Methylmalonyl-CoA (R02765, EC 5.1.99.1). Catalysed by methylmalonyl-CoA/ethylmalonyl-CoA epimerase: mce (QA636_21565).
3) (R)-Methylmalonyl-CoA <=> Succinyl-CoA (R00833, EC 5.4.99.2). Catalysed by methylmalonyl-CoA mutase: QA636_30065, scpA (QA636_30075).

## UDP-Glc biosynthesis, Glc => UDP-Glc (module M00549, complete in this genome)
1) alpha-D-Glucose <=> alpha-D-Glucose 6-phosphate. Reaction R02189 (QA636_24400), as in step 1 of module M00001.
2) alpha-D-Glucose 6-phosphate <=> D-Glucose 1-phosphate. D-Glucose 1-phosphate <=> alpha-D-Glucose 6-phosphate (R00959, EC 5.4.2.2). Catalysed by phosphoglucomutase: pgm (QA636_10475); phosphomannomutase / phosphoglucomutase: QA636_03545.
3) D-Glucose 1-phosphate <=> UDP-glucose. UTP + D-Glucose 1-phosphate <=> Diphosphate + UDP-glucose (R00289, EC 2.7.7.9). Catalysed by UTP--glucose-1-phosphate uridylyltransferase: galU (QA636_39200).

## Assimilatory nitrate reduction, nitrate => ammonia (module M00531, complete in this genome)
1) Nitrate <=> Nitrite. Nitrite + Acceptor + H2O <=> Nitrate + Reduced acceptor (R00798, EC 1.7.99.-). Catalysed by assimilatory nitrate reductase catalytic subunit: QA636_19075.
2) Nitrite <=> Ammonia. Ammonia + 3 NAD+ + 2 H2O <=> Nitrite + 3 NADH + 3 H+ (R00787, EC 1.7.1.4). Catalysed by nitrite reductase [NAD(P)H] small subunit: nirD (QA636_19070); nitrite reductase [NAD(P)H] large subunit: nirB (QA636_19065). Alternatively: Ammonia + 3 NADP+ + 2 H2O <=> Nitrite + 3 NADPH + 3 H+ (R00789, EC 1.7.1.4). Catalysed by nitrite reductase [NAD(P)H] small subunit: nirD; nitrite reductase [NAD(P)H] large subunit: nirB.

## Pyruvate oxidation, pyruvate => acetyl-CoA (module M00307, complete in this genome)
1) Pyruvate + Thiamin diphosphate => 2-(alpha-Hydroxyethyl)thiamine diphosphate. Pyruvate + Thiamin diphosphate <=> 2-(alpha-Hydroxyethyl)thiamine diphosphate + CO2 (R00014, EC 1.2.4.1, 2.2.1.6). Catalysed by pyruvate dehydrogenase E1 component subunit alpha: pdhA (QA636_22000); pyruvate dehydrogenase E1 component subunit beta: QA636_22005; pyruvate dehydrogenase E1 component: QA636_31265; acetolactate synthase I/II/III large subunit: QA636_10470, QA636_10815, QA636_13650, QA636_26650, QA636_30560, QA636_34870, QA636_34995, QA636_35245; acetolactate synthase I/III small subunit: ilvN.
2) 2-(alpha-Hydroxyethyl)thiamine diphosphate + Enzyme N6-(lipoyl)lysine <=> [Dihydrolipoyllysine-residue acetyltransferase] S-acetyldihydrolipoyllysine + Thiamin diphosphate (R03270, EC 1.2.4.1). Catalysed by pyruvate dehydrogenase E1 component subunit alpha: pdhA; pyruvate dehydrogenase E1 component subunit beta: QA636_22005; pyruvate dehydrogenase E1 component: QA636_31265.
3) [Dihydrolipoyllysine-residue acetyltransferase] S-acetyldihydrolipoyllysine => Acetyl-CoA + Enzyme N6-(dihydrolipoyl)lysine. Acetyl-CoA + Enzyme N6-(dihydrolipoyl)lysine <=> CoA + [Dihydrolipoyllysine-residue acetyltransferase] S-acetyldihydrolipoyllysine (R02569, EC 2.3.1.12). Catalysed by pyruvate dehydrogenase E2 component (dihydrolipoyllysine-residue acetyltransferase): QA636_22015.
Alternative to steps 1-3: Pyruvate <=> Acetyl-CoA. Pyruvate + CoA + NAD+ <=> Acetyl-CoA + CO2 + NADH + H+ (R00209, EC 1.2.1.104). Catalysed by pyruvate dehydrogenase E1 component subunit alpha: pdhA; pyruvate dehydrogenase E1 component subunit beta: QA636_22005; pyruvate dehydrogenase E1 component: QA636_31265; dihydrolipoyl dehydrogenase: lpdA; pyruvate dehydrogenase E2 component (dihydrolipoyllysine-residue acetyltransferase): QA636_22015. Alternatively: 2 Reduced ferredoxin + Acetyl-CoA + CO2 + 2 H+ <=> 2 Oxidized ferredoxin + Pyruvate + CoA (R01196, EC 1.2.7.11). Catalysed by 2-oxoglutarate/2-oxoacid ferredoxin oxidoreductase subunit alpha: QA636_12555; 2-oxoglutarate/2-oxoacid ferredoxin oxidoreductase subunit beta: QA636_12550.
4) Enzyme N6-(dihydrolipoyl)lysine <=> Enzyme N6-(lipoyl)lysine. Reaction R07618 (lpdA), as in step 6 of module M00009.

## Phosphatidylcholine (PC) biosynthesis, PE => PC (module M00091, complete in this genome)
1) Phosphatidylethanolamine <=> Phosphatidyl-N-methylethanolamine. S-Adenosyl-L-methionine + Phosphatidylethanolamine <=> S-Adenosyl-L-homocysteine + Phosphatidyl-N-methylethanolamine (R02056, EC 2.1.1.17). Catalysed by phosphatidylethanolamine/phosphatidyl-N-methylethanolamine N-methyltransferase: QA636_00855, QA636_07255, QA636_13045, QA636_21930.
2) Phosphatidyl-N-methylethanolamine <=> Phosphatidyl-N-dimethylethanolamine. S-Adenosyl-L-methionine + Phosphatidyl-N-methylethanolamine <=> S-Adenosyl-L-homocysteine + Phosphatidyl-N-dimethylethanolamine (R03424, EC 2.1.1.71). Catalysed by phosphatidylethanolamine/phosphatidyl-N-methylethanolamine N-methyltransferase: QA636_00855, QA636_07255, QA636_13045, QA636_21930.
3) Phosphatidyl-N-dimethylethanolamine <=> Phosphatidylcholine. S-Adenosyl-L-methionine + Phosphatidyl-N-dimethylethanolamine <=> S-Adenosyl-L-homocysteine + Phosphatidylcholine (R01320, EC 2.1.1.71). Catalysed by phosphatidylethanolamine/phosphatidyl-N-methylethanolamine N-methyltransferase: QA636_00855, QA636_07255, QA636_13045, QA636_21930.

## Phosphatidylethanolamine (PE) biosynthesis, PA => PS => PE (module M00093, complete in this genome)
1) Phosphatidate <=> CDP-diacylglycerol. CTP + Phosphatidate <=> Diphosphate + CDP-diacylglycerol (R01799, EC 2.7.7.41). Catalysed by phosphatidate cytidylyltransferase: QA636_21700.
2) CDP-diacylglycerol <=> Phosphatidylserine. CDP-diacylglycerol + L-Serine <=> CMP + Phosphatidylserine (R01800, EC 2.7.8.8). Catalysed by CDP-diacylglycerol---serine O-phosphatidyltransferase: pssA (QA636_26750), QA636_34270.
3) Phosphatidylserine <=> Phosphatidylethanolamine. Phosphatidylserine <=> Phosphatidylethanolamine + CO2 (R02055, EC 4.1.1.65). Catalysed by phosphatidylserine decarboxylase: asd (QA636_13060), QA636_26755.

## Arginine biosynthesis, ornithine => arginine (module M00844, complete in this genome)
1) Carbamoyl phosphate + L-Ornithine <=> L-Citrulline. Carbamoyl phosphate + L-Ornithine <=> Orthophosphate + L-Citrulline (R01398, EC 2.1.3.3). Catalysed by ornithine carbamoyltransferase: argF (QA636_04435).
2) L-Citrulline + L-Aspartate <=> N-(L-Arginino)succinate. ATP + L-Citrulline + L-Aspartate <=> AMP + Diphosphate + N-(L-Arginino)succinate (R01954, EC 6.3.4.5). Catalysed by argininosuccinate synthase: argG (QA636_01730).
3) N-(L-Arginino)succinate <=> L-Arginine + Fumarate. N-(L-Arginino)succinate <=> Fumarate + L-Arginine (R01086, EC 4.3.2.1). Catalysed by argininosuccinate lyase: argH (QA636_05700).

## GDP-Man biosynthesis, Fru-6P => GDP-Man (module M01000, complete in this genome)
1) D-Fructose 6-phosphate <=> D-Mannose 6-phosphate. D-Mannose 6-phosphate <=> D-Fructose 6-phosphate (R00772, EC 5.3.1.8). Catalysed by mannose-1-phosphate guanylyltransferase / mannose-6-phosphate isomerase: QA636_16415.
2) D-Mannose 6-phosphate <=> D-Mannose 1-phosphate (R01818, EC 5.4.2.8). Catalysed by phosphomannomutase / phosphoglucomutase: QA636_03545.
3) D-Mannose 1-phosphate <=> GDP-mannose. GTP + D-Mannose 1-phosphate <=> Diphosphate + GDP-mannose (R00885, EC 2.7.7.13). Catalysed by mannose-1-phosphate guanylyltransferase / mannose-6-phosphate isomerase: QA636_16415.

## Cysteine biosynthesis, serine => cysteine (module M00021, complete in this genome)
1) L-Serine <=> O-Acetyl-L-serine. L-Serine + Acetyl-CoA <=> O-Acetyl-L-serine + CoA (R00586, EC 2.3.1.30). Catalysed by serine O-acetyltransferase: QA636_08555, cysE (QA636_18140), QA636_38245.
2) O-Acetyl-L-serine + Hydrogen sulfide <=> L-Cysteine. O-Acetyl-L-serine + Hydrogen sulfide <=> L-Cysteine + Acetate (R00897, EC 2.5.1.47). Catalysed by cysteine synthase: QA636_22245, cysK (QA636_23200).

## Polyamine biosynthesis, arginine => ornithine => putrescine (module M00134, complete in this genome)
1) L-Arginine <=> L-Ornithine. L-Arginine + H2O <=> L-Ornithine + Urea (R00551, EC 3.5.3.1). Catalysed by arginase: rocF (QA636_04075).
2) L-Ornithine <=> Putrescine. L-Ornithine <=> Putrescine + CO2 (R00670, EC 4.1.1.17). Catalysed by ornithine decarboxylase: QA636_18355, QA636_38145.

## Glutathione biosynthesis, glutamate => glutathione (module M00118, complete in this genome)
1) L-Glutamate <=> gamma-L-Glutamyl-L-cysteine. ATP + L-Glutamate + L-Cysteine <=> ADP + Orthophosphate + gamma-L-Glutamyl-L-cysteine (R00894, EC 6.3.2.2). Catalysed by glutamate---cysteine ligase: QA636_39970.
2) gamma-L-Glutamyl-L-cysteine <=> Glutathione. ATP + gamma-L-Glutamyl-L-cysteine + Glycine <=> ADP + Orthophosphate + Glutathione (R00497, EC 6.3.2.3). Catalysed by glutathione synthase: gshB (QA636_00930).

## Phosphate acetyltransferase-acetate kinase pathway, acetyl-CoA => acetate (module M00579, complete in this genome)
1) Acetyl-CoA <=> Acetyl phosphate. Acetyl-CoA + Orthophosphate <=> CoA + Acetyl phosphate (R00230, EC 2.3.1.8). Catalysed by phosphate acetyltransferase: QA636_15270.
2) Acetyl phosphate <=> Acetate. ATP + Acetate <=> ADP + Acetyl phosphate (R00315, EC 2.7.2.1). Catalysed by acetate kinase: QA636_15275, QA636_22440.

## CAM (Crassulacean acid metabolism), light (module M00169, complete in this genome)
1) (S)-Malate <=> Pyruvate + CO2. (S)-Malate + NADP+ <=> Pyruvate + CO2 + NADPH + H+ (R00216, EC 1.1.1.40). Catalysed by malate dehydrogenase (oxaloacetate-decarboxylating)(NADP+): QA636_24810.
2) Pyruvate <=> Phosphoenolpyruvate. ATP + Pyruvate + Orthophosphate <=> AMP + Phosphoenolpyruvate + Diphosphate (R00206, EC 2.7.9.1). Catalysed by pyruvate, orthophosphate dikinase: ppdK (QA636_12810), QA636_27445.

## Proline degradation, proline => glutamate (module M00970, complete in this genome)
1) L-Proline <=> (S)-1-Pyrroline-5-carboxylate. L-Proline + Quinone <=> (S)-1-Pyrroline-5-carboxylate + Hydroquinone (R01253, EC 1.5.5.2). Catalysed by RHH-type transcriptional regulator, proline utilization regulon repressor / proline dehydrogenase / delta 1-pyrroline-5-carboxylate dehydrogenase: putA (QA636_10570).
2) (S)-1-Pyrroline-5-carboxylate <=> L-Glutamate 5-semialdehyde. L-Glutamate 5-semialdehyde <=> (S)-1-Pyrroline-5-carboxylate + H2O (R03314). Non-enzymatic.
3) L-Glutamate 5-semialdehyde <=> L-Glutamate. L-Glutamate 5-semialdehyde + NADP+ + H2O <=> L-Glutamate + NADPH + H+ (R13148, EC 1.2.1.88). Catalysed by RHH-type transcriptional regulator, proline utilization regulon repressor / proline dehydrogenase / delta 1-pyrroline-5-carboxylate dehydrogenase: putA.

## GDP-L-Fuc biosynthesis, GDP-Man => GDP-L-Fuc (module M01016, complete in this genome)
1) GDP-mannose <=> GDP-4-dehydro-6-deoxy-D-mannose. GDP-mannose <=> GDP-4-dehydro-6-deoxy-D-mannose + H2O (R00888, EC 4.2.1.47). Catalysed by GDPmannose 4,6-dehydratase: gmd (QA636_16210), gmd (QA636_36450).
2) GDP-4-dehydro-6-deoxy-D-mannose <=> GDP-L-fucose. GDP-L-fucose + NADP+ <=> GDP-4-dehydro-6-deoxy-D-mannose + NADPH + H+ (R05692, EC 1.1.1.271). Catalysed by GDP-L-fucose synthase: QA636_16215, QA636_36455.

## UDP-GlcA/GalA biosynthesis, UDP-Glc => UDP-GlcA => UDP-GalA (module M00999, complete in this genome)
1) UDP-glucose <=> UDP-glucuronate. UDP-glucose + H2O + 2 NAD+ <=> UDP-glucuronate + 2 NADH + 2 H+ (R00286, EC 1.1.1.22). Catalysed by UDPglucose 6-dehydrogenase: QA636_29635.
2) UDP-glucuronate <=> UDP-D-galacturonate (R01385, EC 5.1.3.6). Catalysed by UDP-glucuronate 4-epimerase: QA636_29850.

## UDP-Galf biosynthesis, UDP-Glc => UDP-Galf (module M01004, complete in this genome)
1) UDP-glucose <=> UDP-alpha-D-galactose (R00291, EC 5.1.3.2). Catalysed by UDP-glucose 4-epimerase: galE (QA636_02955), QA636_15975, QA636_16040, QA636_16045, galE (QA636_16360), galE (QA636_29600).
2) UDP-alpha-D-galactose <=> UDP-alpha-D-galactofuranose (R00505, EC 5.4.99.9). Catalysed by UDP-galactopyranose mutase: glf (QA636_05260).

## 3-Hydroxypropionate bi-cycle (module M00376, partly present)
1) Acetyl-CoA <=> Malonyl-CoA. Reaction R00742 (accC, QA636_28200, QA636_41695, accD, accB, QA636_33780), as in step 1 of module M00082.
2) Malonyl-CoA <=> 3-Oxopropanoate. Reaction R00740. No gene is listed for this step.
3) 3-Oxopropanoate <=> 3-Hydroxypropanoate. Reaction R09289. No gene is listed for this step.
4) 3-Hydroxypropanoate <=> 3-Hydroxypropionyl-CoA. Reaction R09286. No gene is listed for this step.
5) 3-Hydroxypropionyl-CoA <=> Propenoyl-CoA. 3-Hydroxypropionyl-CoA <=> Propenoyl-CoA + H2O (R03045, EC 4.2.1.17). Catalysed by enoyl-CoA hydratase: QA636_30150; 3-hydroxyacyl-CoA dehydrogenase / enoyl-CoA hydratase / 3-hydroxybutyryl-CoA epimerase: QA636_09320, QA636_39990.
6) Propenoyl-CoA <=> Propanoyl-CoA. Propanoyl-CoA + NADP+ <=> Propenoyl-CoA + NADPH + H+ (R00919, EC 1.3.1.-). Catalysed by acrylyl-CoA reductase (NADPH): QA636_12830.
7) Propanoyl-CoA <=> (S)-Methylmalonyl-CoA. Reaction R01859 (QA636_11765, QA636_19875, QA636_11760, QA636_19540, QA636_33780), as in step 1 of module M00741.
8) (S)-Methylmalonyl-CoA <=> (R)-Methylmalonyl-CoA. Reaction R02765 (mce), as in step 2 of module M00741.
9) (R)-Methylmalonyl-CoA <=> Succinyl-CoA. Reaction R00833 (QA636_30065, scpA), as in step 3 of module M00741.
10) Succinyl-CoA <=> Succinate. Reaction R00406. No gene is listed for this step.
11) Succinate <=> Fumarate. Reaction R02164 (sdhA, QA636_01800, sdhC, sdhD), as in step 8 of module M00009.
12) Fumarate <=> (S)-Malate. Reaction R01082 (QA636_17035, fumC), as in step 9 of module M00009.
13) (S)-Malate <=> L-Malyl-CoA. Reaction R00406. No gene is listed for this step.
14) L-Malyl-CoA <=> Acetyl-CoA + Glyoxylate. Reaction R00473 (QA636_21300), as in step 5 of module M00012.
15) From the product of step 6: Propanoyl-CoA <=> L-erythro-3-Methylmalyl-CoA. Propanoyl-CoA + Glyoxylate <=> L-erythro-3-Methylmalyl-CoA (R00934, EC 4.1.3.24). Catalysed by malyl-CoA/(S)-citramalyl-CoA lyase: QA636_21300.
16) L-erythro-3-Methylmalyl-CoA <=> 2-Methylfumaryl-CoA. Reaction R05076. No gene is listed for this step.
17) 2-Methylfumaryl-CoA <=> 3-Methylfumaryl-CoA. Reaction R09283. No gene is listed for this step.
18) 3-Methylfumaryl-CoA <=> (3S)-Citramalyl-CoA. 3-Methylfumaryl-CoA + H2O <=> (3S)-Citramalyl-CoA (R09282, EC 4.2.1.153). Catalysed by 3-methylfumaryl-CoA hydratase: QA636_10705.
19) (3S)-Citramalyl-CoA <=> Acetyl-CoA + Pyruvate (R00237, EC 4.1.3.25). Catalysed by malyl-CoA/(S)-citramalyl-CoA lyase: QA636_21300.

## Cobalamin biosynthesis, anaerobic, uroporphyrinogen III => sirohydrochlorin => cobyrinate a,c-diamide (module M00924, partly present)
1) Uroporphyrinogen III <=> Precorrin 2. Reaction R03194 (cysG, cobA), as in step 1 of module M00925.
2) Precorrin 2 <=> Sirohydrochlorin. Precorrin 2 + NAD+ <=> Sirohydrochlorin + NADH + H+ (R03947, EC 1.3.1.76). Catalysed by uroporphyrin-III C-methyltransferase / precorrin-2 dehydrogenase / sirohydrochlorin ferrochelatase: cysG.
3) Sirohydrochlorin <=> Cobalt-sirohydrochlorin. Reaction R05807. No gene is listed for this step.
4) Cobalt-sirohydrochlorin <=> Cobalt-factor III. Cobalt-sirohydrochlorin + S-Adenosyl-L-methionine <=> Cobalt-factor III + S-Adenosyl-L-homocysteine (R05808, EC 2.1.1.151). Catalysed by precorrin-2/cobalt-factor-2 C20-methyltransferase: QA636_28995.
5) Cobalt-factor III <=> Cobalt-precorrin 4. S-Adenosyl-L-methionine + Cobalt-factor III + Reduced acceptor <=> S-Adenosyl-L-homocysteine + Cobalt-precorrin 4 + Acceptor (R11580, EC 2.1.1.272). Catalysed by precorrin-3B C17-methyltransferase / cobalt-factor III methyltransferase: cobJ.
6) Cobalt-precorrin 4 <=> Cobalt-precorrin 5A. Cobalt-precorrin 4 + S-Adenosyl-L-methionine <=> Cobalt-precorrin 5A + S-Adenosyl-L-homocysteine (R05810, EC 2.1.1.271). Catalysed by precorrin-4/cobalt-precorrin-4 C11-methyltransferase: cobM.
7) Cobalt-precorrin 5A <=> Cobalt-precorrin 5B. Cobalt-precorrin 5A + H2O <=> Cobalt-precorrin 5B + Acetaldehyde (R07772, EC 3.7.1.12). Catalysed by cobalt-precorrin 5A hydrolase: QA636_28975.
8) Cobalt-precorrin 5B <=> Cobalt-precorrin 6. Reaction R07773. No gene is listed for this step.
9) Cobalt-precorrin 6 <=> Cobalt-dihydro-precorrin 6. Cobalt-precorrin 6 + NADH + H+ <=> Cobalt-dihydro-precorrin 6 + NAD+ (R05812, EC 1.3.1.106). Catalysed by precorrin-6A/cobalt-precorrin-6A reductase: QA636_28985.
10) Cobalt-dihydro-precorrin 6 <=> Cobalt-precorrin 7. Cobalt-dihydro-precorrin 6 + S-Adenosyl-L-methionine <=> Cobalt-precorrin 7 + S-Adenosyl-L-homocysteine + CO2 (R07774, EC 2.1.1.196). Catalysed by precorrin-6B C5,15-methyltransferase / cobalt-precorrin-6B C5,C15-methyltransferase: cbiE.
11) Cobalt-precorrin 7 <=> Cobalt-precorrin 8. Cobalt-precorrin 7 + S-Adenosyl-L-methionine <=> Cobalt-precorrin 8 + S-Adenosyl-L-homocysteine (R07775, EC 2.1.1.289). Catalysed by precorrin-6B C5,15-methyltransferase / cobalt-precorrin-6B C5,C15-methyltransferase: cbiE.
12) Cobalt-precorrin 8 <=> Cobyrinate (R05814, EC 5.4.99.60). Catalysed by precorrin-8X/cobalt-precorrin-8 methylmutase: QA636_29000.
13) Cobyrinate <=> Cob(II)yrinate a,c diamide. Cobyrinate + 2 L-Glutamine + 2 ATP + 2 H2O <=> Cob(II)yrinate a,c diamide + 2 L-Glutamate + 2 ADP + 2 Orthophosphate (R05815, EC 6.3.5.11). Catalysed by cobyrinic acid a,c-diamide synthase: QA636_28965.

## Heme biosynthesis, plants and bacteria, glutamate => heme (module M00121, partly present)
1) L-Glutamate <=> L-Glutamyl-tRNA(Glu). tRNA(Glu) + L-Glutamate + ATP <=> L-Glutamyl-tRNA(Glu) + Diphosphate + AMP (R05578, EC 6.1.1.17). Catalysed by glutamyl-tRNA synthetase: gltX (QA636_21765).
2) L-Glutamyl-tRNA(Glu) <=> (S)-4-Amino-5-oxopentanoate. Reaction R04109. No gene is listed for this step.
3) (S)-4-Amino-5-oxopentanoate <=> 5-Aminolevulinate. 5-Aminolevulinate <=> (S)-4-Amino-5-oxopentanoate (R02272, EC 5.4.3.8). Catalysed by glutamate-1-semialdehyde 2,1-aminomutase: QA636_13055, QA636_28645, QA636_33630, QA636_34375, QA636_34730, QA636_34875.
4) 5-Aminolevulinate <=> Porphobilinogen. 2 5-Aminolevulinate <=> Porphobilinogen + 2 H2O (R00036, EC 4.2.1.24). Catalysed by porphobilinogen synthase: hemB (QA636_20755).
5) Porphobilinogen <=> Hydroxymethylbilane. 4 Porphobilinogen + H2O <=> Hydroxymethylbilane + 4 Ammonia (R00084, EC 2.5.1.61). Catalysed by hydroxymethylbilane synthase: hemC (QA636_32605).
6) Hydroxymethylbilane <=> Uroporphyrinogen III. Hydroxymethylbilane <=> Uroporphyrinogen III + H2O (R03165, EC 4.2.1.75). Catalysed by uroporphyrinogen-III synthase: QA636_01455, QA636_16225.
7) Uroporphyrinogen III <=> Coproporphyrinogen III. Uroporphyrinogen III <=> Coproporphyrinogen III + 4 CO2 (R03197, EC 4.1.1.37). Catalysed by uroporphyrinogen decarboxylase: hemE (QA636_09160).
8) Coproporphyrinogen III <=> Protoporphyrinogen IX. Coproporphyrinogen III + Oxygen <=> Protoporphyrinogen IX + 2 CO2 + 2 H2O (R03220, EC 1.3.3.3). Catalysed by coproporphyrinogen III oxidase: hemF (QA636_09535). Alternatively: Coproporphyrinogen III + 2 S-Adenosyl-L-methionine <=> Protoporphyrinogen IX + 2 CO2 + 2 L-Methionine + 2 5'-Deoxyadenosine (R06895, EC 1.3.98.3). Catalysed by oxygen-independent coproporphyrinogen III oxidase: hemN (QA636_12100), hemN (QA636_33475), hemN (QA636_34005).
9) Protoporphyrinogen IX <=> Protoporphyrin. Protoporphyrinogen IX + 3 Acceptor <=> Protoporphyrin + 3 Reduced acceptor (R12605, EC 1.3.99.-). Catalysed by protoporphyrinogen IX oxidase: hemJ (QA636_01065).
10) Protoporphyrin <=> Heme. Protoporphyrin + Fe2+ <=> Heme + 2 H+ (R00310, EC 4.98.1.1). Catalysed by protoporphyrin/coproporphyrin ferrochelatase: hemH (QA636_38115).

## Photorespiration (module M00532, partly present)
1) D-Ribulose 1,5-bisphosphate <=> 2-Phosphoglycolate + 3-Phospho-D-glycerate. D-Ribulose 1,5-bisphosphate + Oxygen <=> 3-Phospho-D-glycerate + 2-Phosphoglycolate (R03140, EC 4.1.1.39). Catalysed by ribulose-bisphosphate carboxylase large chain: QA636_29125; ribulose-bisphosphate carboxylase small chain: QA636_29120.
2) 2-Phosphoglycolate <=> Glycolate. 2-Phosphoglycolate + H2O <=> Glycolate + Orthophosphate (R01334, EC 3.1.3.18). Catalysed by phosphoglycolate phosphatase: QA636_12880, QA636_26875, QA636_27465, QA636_33090.
3) Glycolate + Oxygen <=> Glyoxylate + Hydrogen peroxide (R00475, EC 1.1.3.15). Catalysed by glycolate dehydrogenase FAD-linked subunit: QA636_37430; glycolate dehydrogenase FAD-binding subunit: QA636_37405; glycolate dehydrogenase iron-sulfur subunit: glcF (QA636_37400).
4) Hydrogen peroxide => Oxygen. 2 Hydrogen peroxide <=> Oxygen + 2 H2O (R00009, EC 1.11.1.6). Catalysed by catalase: QA636_08715.
5) From the product of step 3: Glyoxylate + L-Glutamate <=> 2-Oxoglutarate + Glycine. Glycine + 2-Oxoglutarate <=> Glyoxylate + L-Glutamate (R00372, EC 2.6.1.44, 2.6.1.-). Catalysed by alanine-glyoxylate transaminase / serine-glyoxylate transaminase / serine-pyruvate transaminase: QA636_02540, QA636_15750, QA636_15760; 2-aminoadipate transaminase: QA636_32435.
Alternative to step 5: Glyoxylate <=> Glycine. L-Alanine + Glyoxylate <=> Pyruvate + Glycine (R00369, EC 2.6.1.44, 2.6.1.-). Catalysed by alanine-glyoxylate transaminase / serine-glyoxylate transaminase / serine-pyruvate transaminase: QA636_02540, QA636_15750, QA636_15760; 2-aminoadipate transaminase: QA636_32435.
6) Glycine <=> L-Serine. 5,10-Methylenetetrahydrofolate + Glycine + H2O <=> Tetrahydrofolate + L-Serine (R00945, EC 2.1.2.1). Catalysed by glycine hydroxymethyltransferase: glyA (QA636_20850), glyA (QA636_21825).
7) L-Serine + Glyoxylate <=> Hydroxypyruvate + Glycine (R00588, EC 2.6.1.45). Catalysed by alanine-glyoxylate transaminase / serine-glyoxylate transaminase / serine-pyruvate transaminase: QA636_02540, QA636_15750, QA636_15760.
8) Hydroxypyruvate <=> D-Glycerate. D-Glycerate + NAD+ <=> Hydroxypyruvate + NADH + H+ (R01388, EC 1.1.1.26, 1.1.1.81). Catalysed by glyoxylate reductase: QA636_00290; glyoxylate/hydroxypyruvate reductase: QA636_38345. Alternatively: D-Glycerate + NADP+ <=> Hydroxypyruvate + NADPH + H+ (R01392, EC 1.1.1.79, 1.1.1.81). Catalysed by glyoxylate/hydroxypyruvate reductase: QA636_38345.
9) D-Glycerate <=> 3-Phospho-D-glycerate. Reaction R01514. No gene is listed for this step.
10) From the product of step 7: Glycine <=> Ammonia. Reaction R01221 (gcvP, lpdA, gcvT, gcvH), as in step 4 of module M00621.

## KDO2-lipid A biosynthesis, Raetz pathway, LpxL-LpxM type (module M00060, partly present)
1) UDP-N-acetyl-alpha-D-glucosamine <=> UDP-3-O-(3-hydroxytetradecanoyl)-N-acetylglucosamine. (3R)-3-Hydroxytetradecanoyl-[acyl-carrier protein] + UDP-N-acetyl-alpha-D-glucosamine <=> Acyl-carrier protein + UDP-3-O-(3-hydroxytetradecanoyl)-N-acetylglucosamine (R04567, EC 2.3.1.129). Catalysed by UDP-N-acetylglucosamine acyltransferase: lpxA (QA636_21735).
2) UDP-3-O-(3-hydroxytetradecanoyl)-N-acetylglucosamine <=> UDP-3-O-(3-hydroxytetradecanoyl)-D-glucosamine. UDP-3-O-(3-hydroxytetradecanoyl)-N-acetylglucosamine + H2O <=> UDP-3-O-(3-hydroxytetradecanoyl)-D-glucosamine + Acetate (R04587, EC 3.5.1.108). Catalysed by UDP-3-O-[3-hydroxymyristoyl] N-acetylglucosamine deacetylase: lpxC (QA636_13325).
3) UDP-3-O-(3-hydroxytetradecanoyl)-D-glucosamine <=> UDP-2,3-bis(3-hydroxytetradecanoyl)glucosamine. UDP-3-O-(3-hydroxytetradecanoyl)-D-glucosamine + (3R)-3-Hydroxytetradecanoyl-[acyl-carrier protein] <=> UDP-2,3-bis(3-hydroxytetradecanoyl)glucosamine + Acyl-carrier protein (R04550, EC 2.3.1.191). Catalysed by UDP-3-O-[3-hydroxymyristoyl] glucosamine N-acyltransferase: lpxD (QA636_21720).
4) UDP-2,3-bis(3-hydroxytetradecanoyl)glucosamine <=> Lipid X. UDP-2,3-bis(3-hydroxytetradecanoyl)glucosamine + H2O <=> UMP + Lipid X (R04549, EC 3.6.1.54). Catalysed by UDP-2,3-diacylglucosamine hydrolase: lpxI (QA636_21740).
5) UDP-2,3-bis(3-hydroxytetradecanoyl)glucosamine + Lipid X <=> Lipid A disaccharide. UDP-2,3-bis(3-hydroxytetradecanoyl)glucosamine + Lipid X <=> UDP + Lipid A disaccharide (R04606, EC 2.4.1.182). Catalysed by lipid-A-disaccharide synthase: lpxB (QA636_21745).
6) Lipid A disaccharide <=> 2,3,2'3'-Tetrakis(3-hydroxytetradecanoyl)-D-glucosaminyl-1,6-beta-D-glucosamine 1,4'-bisphosphate. ATP + Lipid A disaccharide <=> ADP + 2,3,2'3'-Tetrakis(3-hydroxytetradecanoyl)-D-glucosaminyl-1,6-beta-D-glucosamine 1,4'-bisphosphate (R04657, EC 2.7.1.130). Catalysed by tetraacyldisaccharide 4'-kinase: lpxK (QA636_37200).
7) 2,3,2'3'-Tetrakis(3-hydroxytetradecanoyl)-D-glucosaminyl-1,6-beta-D-glucosamine 1,4'-bisphosphate <=> 3-Deoxy-D-manno-octulosonyl-lipid IV(A). 2,3,2'3'-Tetrakis(3-hydroxytetradecanoyl)-D-glucosaminyl-1,6-beta-D-glucosamine 1,4'-bisphosphate + CMP-3-deoxy-D-manno-octulosonate <=> 3-Deoxy-D-manno-octulosonyl-lipid IV(A) + CMP (R04658, EC 2.4.99.12). Catalysed by 3-deoxy-D-manno-octulosonic-acid transferase: QA636_37205.
8) 3-Deoxy-D-manno-octulosonyl-lipid IV(A) <=> KDO2-lipid IVA. 3-Deoxy-D-manno-octulosonyl-lipid IV(A) + CMP-3-deoxy-D-manno-octulosonate <=> KDO2-lipid IVA + CMP (R05074, EC 2.4.99.13). Catalysed by 3-deoxy-D-manno-octulosonic-acid transferase: QA636_37205.
9) KDO2-lipid IVA <=> Lauroyl-KDO2-lipid IV(A). Dodecanoyl-[acyl-carrier protein] + KDO2-lipid IVA <=> Lauroyl-KDO2-lipid IV(A) + Acyl-carrier protein (R05146, EC 2.3.1.241). Catalysed by Kdo2-lipid IVA lauroyltransferase/acyltransferase: QA636_26585.
10) Lauroyl-KDO2-lipid IV(A) <=> KDO2-lipid A. Reaction R05075. No gene is listed for this step.

## Methionine biosynthesis, aspartate => homoserine => methionine (module M00017, partly present)
1) L-Aspartate <=> 4-Phospho-L-aspartate. Reaction R00480 (QA636_18250, QA636_41850), as in step 1 of module M00016.
2) 4-Phospho-L-aspartate <=> L-Aspartate 4-semialdehyde. Reaction R02291 (QA636_01895, QA636_23230), as in step 2 of module M00016.
3) L-Aspartate 4-semialdehyde <=> L-Homoserine. Reaction R01773 (QA636_23865), as in step 3 of module M00018. Alternatively: Reaction R01775 (QA636_23865), as in step 3 of module M00018.
4) L-Homoserine <=> O-Succinyl-L-homoserine. Succinyl-CoA + L-Homoserine <=> CoA + O-Succinyl-L-homoserine (R01777, EC 2.3.1.46). Catalysed by homoserine O-acetyltransferase/O-succinyltransferase: QA636_05855, QA636_06595, QA636_09030, QA636_09850, QA636_28805.
5) O-Succinyl-L-homoserine <=> L-Cystathionine. Reaction R03260. No gene is listed for this step.
6) From the product of step 3: L-Homoserine <=> O-Phospho-L-homoserine. Reaction R01771 (QA636_39075), as in step 4 of module M00018.
7) O-Phospho-L-homoserine <=> L-Cystathionine. Reaction R13363. No gene is listed for this step.
8) L-Cystathionine <=> L-Homocysteine. L-Cystathionine + H2O <=> L-Homocysteine + Ammonia + Pyruvate (R01286, EC 4.4.1.13). Catalysed by cysteine-S-conjugate beta-lyase: metC (QA636_22220).
9) L-Homocysteine <=> L-Methionine. 5-Methyltetrahydrofolate + L-Homocysteine <=> Tetrahydrofolate + L-Methionine (R00946, EC 2.1.1.13). Catalysed by 5-methyltetrahydrofolate--homocysteine methyltransferase: metH (QA636_39745). Alternatively: 5-Methyltetrahydropteroyltri-L-glutamate + L-Homocysteine <=> Tetrahydropteroyltri-L-glutamate + L-Methionine (R04405, EC 2.1.1.14). Catalysed by 5-methyltetrahydropteroyltriglutamate--homocysteine methyltransferase: QA636_18020, metE (QA636_33685).

## Ethylmalonyl pathway (module M00373, partly present)
1) Acetyl-CoA <=> Acetoacetyl-CoA. Reaction R00238 (QA636_06845, QA636_09315, QA636_10140, QA636_14225, QA636_19625, QA636_26245, QA636_26340, QA636_27790, QA636_30735, QA636_39995, QA636_40320, QA636_40650, QA636_41935), as in step 28 of module M00087.
2) Acetoacetyl-CoA <=> (R)-3-Hydroxybutanoyl-CoA. (R)-3-Hydroxybutanoyl-CoA + NADP+ <=> Acetoacetyl-CoA + NADPH + H+ (R01977, EC 1.1.1.36). Catalysed by acetoacetyl-CoA reductase: phbB (QA636_12130), phbB (QA636_41930).
3) (R)-3-Hydroxybutanoyl-CoA <=> Crotonoyl-CoA. (R)-3-Hydroxybutanoyl-CoA <=> Crotonoyl-CoA + H2O (R03027, EC 4.2.1.55). Catalysed by 3-hydroxybutyryl-CoA dehydratase: QA636_30250.
4) Crotonoyl-CoA <=> (2S)-Ethylmalonyl-CoA. Reaction R09291. No gene is listed for this step.
5) (2S)-Ethylmalonyl-CoA <=> (2R)-Ethylmalonyl-CoA (R09979, EC 5.1.99.1). Catalysed by methylmalonyl-CoA/ethylmalonyl-CoA epimerase: mce.
6) (2R)-Ethylmalonyl-CoA <=> (2S)-Methylsuccinyl-CoA. Reaction R09292. No gene is listed for this step.
7) (2S)-Methylsuccinyl-CoA <=> 2-Methylfumaryl-CoA. Reaction R09293. No gene is listed for this step.
8) 2-Methylfumaryl-CoA <=> L-erythro-3-Methylmalyl-CoA. Reaction R05076. No gene is listed for this step.
9) L-erythro-3-Methylmalyl-CoA <=> Propanoyl-CoA + Glyoxylate. Reaction R00934 (QA636_21300), as in step 15 of module M00376.
10) Glyoxylate <=> L-Malyl-CoA. Reaction R00473 (QA636_21300), as in step 5 of module M00012.
11) L-Malyl-CoA <=> (S)-Malate. Reaction R10612. No gene is listed for this step.
12) From the product of step 9: Propanoyl-CoA <=> (S)-Methylmalonyl-CoA. Reaction R01859 (QA636_11765, QA636_19875, QA636_11760, QA636_19540, QA636_33780), as in step 1 of module M00741.
13) (S)-Methylmalonyl-CoA <=> (R)-Methylmalonyl-CoA. Reaction R02765 (mce), as in step 2 of module M00741.
14) (R)-Methylmalonyl-CoA <=> Succinyl-CoA. Reaction R00833 (QA636_30065, scpA), as in step 3 of module M00741.

## Phenylacetate degradation, phenylaxetate => acetyl-CoA/succinyl-CoA (module M00878, partly present)
1) Phenylacetic acid <=> Phenylacetyl-CoA. ATP + Phenylacetic acid + CoA <=> AMP + Diphosphate + Phenylacetyl-CoA (R02539, EC 6.2.1.30). Catalysed by phenylacetate-CoA ligase: paaF (QA636_30930).
2) Phenylacetyl-CoA <=> 2-(1,2-Epoxy-1,2-dihydrophenyl)acetyl-CoA. Phenylacetyl-CoA + Oxygen + NADPH + H+ <=> 2-(1,2-Epoxy-1,2-dihydrophenyl)acetyl-CoA + H2O + NADP+ (R09838, EC 1.14.13.149). Catalysed by ring-1,2-phenylacetyl-CoA epoxidase subunit PaaA: paaA (QA636_30960); ring-1,2-phenylacetyl-CoA epoxidase subunit PaaB: paaB (QA636_30955); ring-1,2-phenylacetyl-CoA epoxidase subunit PaaC: paaC (QA636_30950); ring-1,2-phenylacetyl-CoA epoxidase subunit PaaD: paaJ (QA636_30945); ring-1,2-phenylacetyl-CoA epoxidase subunit PaaE: paaK (QA636_30940).
3) 2-(1,2-Epoxy-1,2-dihydrophenyl)acetyl-CoA <=> 2-Oxepin-2(3H)-ylideneacetyl-CoA (R09837, EC 5.3.3.18). Catalysed by 2-(1,2-epoxy-1,2-dihydrophenyl)acetyl-CoA isomerase: QA636_11125, QA636_30695, QA636_41410.
4) 2-Oxepin-2(3H)-ylideneacetyl-CoA <=> 3-Oxo-5,6-dehydrosuberyl-CoA semialdehyde. 2-Oxepin-2(3H)-ylideneacetyl-CoA + H2O <=> 3-Oxo-5,6-dehydrosuberyl-CoA semialdehyde (R09836, EC 3.3.2.12). Catalysed by oxepin-CoA hydrolase / 3-oxo-5,6-dehydrosuberyl-CoA semialdehyde dehydrogenase: paaZ (QA636_08655).
5) 3-Oxo-5,6-dehydrosuberyl-CoA semialdehyde <=> 3-Oxo-5,6-dehydrosuberyl-CoA. 3-Oxo-5,6-dehydrosuberyl-CoA semialdehyde + NADP+ + H2O <=> 3-Oxo-5,6-dehydrosuberyl-CoA + NADPH + H+ (R09820, EC 1.2.1.91). Catalysed by oxepin-CoA hydrolase / 3-oxo-5,6-dehydrosuberyl-CoA semialdehyde dehydrogenase: paaZ.
6) 3-Oxo-5,6-dehydrosuberyl-CoA <=> 5-Carboxy-2-pentenoyl-CoA. 3-Oxo-5,6-dehydrosuberyl-CoA + CoA <=> 5-Carboxy-2-pentenoyl-CoA + Acetyl-CoA (R09839, EC 2.3.1.223). Catalysed by 2-(1,2-epoxy-1,2-dihydrophenyl)acetyl-CoA isomerase: QA636_11125, QA636_30695, QA636_41410.
7) 5-Carboxy-2-pentenoyl-CoA <=> (3S)-3-Hydroxyadipyl-CoA. 5-Carboxy-2-pentenoyl-CoA + H2O <=> (3S)-3-Hydroxyadipyl-CoA (R06942, EC 4.2.1.17). Catalysed by enoyl-CoA hydratase: QA636_30150; 3-hydroxyacyl-CoA dehydrogenase / enoyl-CoA hydratase / 3-hydroxybutyryl-CoA epimerase: QA636_09320, QA636_39990.
8) (3S)-3-Hydroxyadipyl-CoA <=> 3-Oxoadipyl-CoA. (3S)-3-Hydroxyadipyl-CoA + NAD+ <=> 3-Oxoadipyl-CoA + NADH + H+ (R06941, EC 1.1.1.157, 1.1.1.35). Catalysed by 3-hydroxybutyryl-CoA dehydrogenase: QA636_05670, QA636_23145; 3-hydroxyacyl-CoA dehydrogenase / enoyl-CoA hydratase / 3-hydroxybutyryl-CoA epimerase: QA636_09320, QA636_39990.
